Transport, Inner Membrane in an organism or community that the file does not name (part 1 of 2)
Subsystem of iECH74115_1262 (pascalaldo/bigg_models_data), a genome-scale metabolic model of an organism or community that the file does not name. It holds 320 reactions and 232 genes.

1. 1,2 diacylglycerol transport via flipping (periplasm to cytoplasm, n-C12:0)
   1,2-Diacyl-sn-glycerol (didodecanoyl, n-C12:0) [periplasm] → 1,2-Diacyl-sn-glycerol (didodecanoyl, n-C12:0) [cytosol]

2. 1,2 diacylglycerol transport via flipping (periplasm to cytoplasm, n-C14:0)
   1,2-Diacyl-sn-glycerol (ditetradecanoyl, n-C14:0) [periplasm] → 1,2-Diacyl-sn-glycerol (ditetradecanoyl, n-C14:0) [cytosol]

3. 1,2 diacylglycerol transport via flipping (periplasm to cytoplasm, n-C14:1)
   1,2-Diacyl-sn-glycerol (ditetradec-7-enoyl, n-C14:1) [periplasm] → 1,2-Diacyl-sn-glycerol (ditetradec-7-enoyl, n-C14:1) [cytosol]

4. 1,2 diacylglycerol transport via flipping (periplasm to cytoplasm, n-C16:0)
   1,2-Diacyl-sn-glycerol (dihexadecanoyl, n-C16:0) [periplasm] → 1,2-Diacyl-sn-glycerol (dihexadecanoyl, n-C16:0) [cytosol]

5. 1,2 diacylglycerol transport via flipping (periplasm to cytoplasm, n-C16:1)
   1,2-Diacyl-sn-glycerol (dihexadec-9-enoyl, n-C16:1) [periplasm] → 1,2-Diacyl-sn-glycerol (dihexadec-9-enoyl, n-C16:1) [cytosol]

6. 1,2 diacylglycerol transport via flipping (periplasm to cytoplasm, n-C18:0)
   1,2-Diacyl-sn-glycerol (dioctadecanoyl, n-C18:0) [periplasm] → 1,2-Diacyl-sn-glycerol (dioctadecanoyl, n-C18:0) [cytosol]

7. 1,2 diacylglycerol transport via flipping (periplasm to cytoplasm, n-C18:1)
   1,2-Diacyl-sn-glycerol (dioctadec-11-enoyl, n-C18:1) [periplasm] → 1,2-Diacyl-sn-glycerol (dioctadec-11-enoyl, n-C18:1) [cytosol]

8. (R)-Propane-1,2-diol facilitated transport (periplasm)
   (R)-Propane-1,2-diol [periplasm] ⇌ (R)-Propane-1,2-diol [cytosol]

9. (S)-Propane-1,2-diol facilitated transport (periplasm)
   (S)-Propane-1,2-diol [periplasm] ⇌ (S)-Propane-1,2-diol [cytosol]

10. 1,4-alpha-D-glucan transport via ABC system (periplasm)
   1,4-alpha-D-glucan [periplasm] + ATP [cytosol] + H2O [cytosol] → ADP [cytosol] + 1,4-alpha-D-glucan [cytosol] + Phosphate [cytosol] + H+ [cytosol]
   Genes: ECH74115_5515 and ECH74115_5514 and ECH74115_5513 and ECH74115_5516

11. 2,3-diaminopropionate transport in via proton symport
   H+ [periplasm] + 2,3-diaminopropionate [periplasm] → H+ [cytosol] + 2,3-diaminopropionate [cytosol]

12. 2-Acyl-sn-glycero-3-phosphatidate (n-C12:0) transporter via facilitated diffusion (periplasm)
   2-dodecanoyl-sn-glycerol 3-phosphate [periplasm] → 2-dodecanoyl-sn-glycerol 3-phosphate [cytosol]
   Genes: ECH74115_4102

13. 2-Acyl-sn-glycero-3-phosphatidate (n-C14:0) transporter via facilitated diffusion (periplasm)
   2-tetradecanoyl-sn-glycerol 3-phosphate [periplasm] → 2-tetradecanoyl-sn-glycerol 3-phosphate [cytosol]
   Genes: ECH74115_4102

14. 2-Acyl-sn-glycero-3-phosphatidate (n-C14:1) transporter via facilitated diffusion (periplasm)
   2-tetradec-7-enoyl-sn-glycerol 3-phosphate [periplasm] → 2-tetradec-7-enoyl-sn-glycerol 3-phosphate [cytosol]
   Genes: ECH74115_4102

15. 2-Acyl-sn-glycero-3-phosphatidate (n-C16:0) transporter via facilitated diffusion (periplasm)
   2-hexadecanoyl-sn-glycerol 3-phosphate [periplasm] → 2-hexadecanoyl-sn-glycerol 3-phosphate [cytosol]
   Genes: ECH74115_4102

16. 2-Acyl-sn-glycero-3-phosphatidate (n-C16:1) transporter via facilitated diffusion (periplasm)
   2-hexadec-9-enoyl-sn-glycerol 3-phosphate [periplasm] → 2-hexadec-9-enoyl-sn-glycerol 3-phosphate [cytosol]
   Genes: ECH74115_4102

17. 2-Acyl-sn-glycero-3-phosphatidate (n-C18:0) transporter via facilitated diffusion (periplasm)
   2-octadecanoyl-sn-glycerol 3-phosphate [periplasm] → 2-octadecanoyl-sn-glycerol 3-phosphate [cytosol]
   Genes: ECH74115_4102

18. 2-Acyl-sn-glycero-3-phosphatidate (n-C18:1) transporter via facilitated diffusion (periplasm)
   2-octadec-11-enoyl-sn-glycerol 3-phosphate [periplasm] → 2-octadec-11-enoyl-sn-glycerol 3-phosphate [cytosol]
   Genes: ECH74115_4102

19. 2-Acyl-sn-glycero-3-phosphoethanolamine (n-C12:0) transporter via facilitated diffusion (periplasm)
   2-Acyl-sn-glycero-3-phosphoethanolamine (n-C12:0) [periplasm] → 2-Acyl-sn-glycero-3-phosphoethanolamine (n-C12:0) [cytosol]
   Genes: ECH74115_4102

20. 2-Acyl-sn-glycero-3-phosphoethanolamine (n-C14:0) transporter via facilitated diffusion (periplasm)
   2-Acyl-sn-glycero-3-phosphoethanolamine (n-C14:0) [periplasm] → 2-Acyl-sn-glycero-3-phosphoethanolamine (n-C14:0) [cytosol]
   Genes: ECH74115_4102

21. 2-Acyl-sn-glycero-3-phosphoethanolamine (n-C14:1) transporter via facilitated diffusion (periplasm)
   2-Acyl-sn-glycero-3-phosphoethanolamine (n-C14:1) [periplasm] → 2-Acyl-sn-glycero-3-phosphoethanolamine (n-C14:1) [cytosol]
   Genes: ECH74115_4102

22. 2-Acyl-sn-glycero-3-phosphoethanolamine (n-C16:0) transporter via facilitated diffusion (periplasm)
   2-Acyl-sn-glycero-3-phosphoethanolamine (n-C16:0) [periplasm] → 2-Acyl-sn-glycero-3-phosphoethanolamine (n-C16:0) [cytosol]
   Genes: ECH74115_4102

23. 2-Acyl-sn-glycero-3-phosphoethanolamine (n-C16:1) transporter via facilitated diffusion (periplasm)
   2-Acyl-sn-glycero-3-phosphoethanolamine (n-C16:1) [periplasm] → 2-Acyl-sn-glycero-3-phosphoethanolamine (n-C16:1) [cytosol]
   Genes: ECH74115_4102

24. 2-Acyl-sn-glycero-3-phosphoethanolamine (n-C18:0) transporter via facilitated diffusion (periplasm)
   2-Acyl-sn-glycero-3-phosphoethanolamine (n-C18:0) [periplasm] → 2-Acyl-sn-glycero-3-phosphoethanolamine (n-C18:0) [cytosol]
   Genes: ECH74115_4102

25. 2-Acyl-sn-glycero-3-phosphoethanolamine (n-C18:1) transporter via facilitated diffusion (periplasm)
   2-Acyl-sn-glycero-3-phosphoethanolamine (n-C18:1) [periplasm] → 2-Acyl-sn-glycero-3-phosphoethanolamine (n-C18:1) [cytosol]
   Genes: ECH74115_4102

26. 2-Acyl-sn-glycero-3-phosphoglycerol (n-C12:0) transporter via facilitated diffusion (periplasm)
   2-Acyl-sn-glycero-3-phosphoglycerol (n-C12:0) [periplasm] → 2-Acyl-sn-glycero-3-phosphoglycerol (n-C12:0) [cytosol]
   Genes: ECH74115_4102

27. 2-Acyl-sn-glycero-3-phosphoglycerol (n-C14:0) transporter via facilitated diffusion (periplasm)
   2-Acyl-sn-glycero-3-phosphoglycerol (n-C14:0) [periplasm] → 2-Acyl-sn-glycero-3-phosphoglycerol (n-C14:0) [cytosol]
   Genes: ECH74115_4102

28. 2-Acyl-sn-glycero-3-phosphoglycerol (n-C14:1) transporter via facilitated diffusion (periplasm)
   2-Acyl-sn-glycero-3-phosphoglycerol (n-C14:1) [periplasm] → 2-Acyl-sn-glycero-3-phosphoglycerol (n-C14:1) [cytosol]
   Genes: ECH74115_4102

29. 2-Acyl-sn-glycero-3-phosphoglycerol (n-C16:0) transporter via facilitated diffusion (periplasm)
   2-Acyl-sn-glycero-3-phosphoglycerol (n-C16:0) [periplasm] → 2-Acyl-sn-glycero-3-phosphoglycerol (n-C16:0) [cytosol]
   Genes: ECH74115_4102

30. 2-Acyl-sn-glycero-3-phosphoglycerol (n-C16:1) transporter via facilitated diffusion (periplasm)
   2-Acyl-sn-glycero-3-phosphoglycerol (n-C16:1) [periplasm] → 2-Acyl-sn-glycero-3-phosphoglycerol (n-C16:1) [cytosol]
   Genes: ECH74115_4102

31. 2-Acyl-sn-glycero-3-phosphoglycerol (n-C18:0) transporter via facilitated diffusion (periplasm)
   2-Acyl-sn-glycero-3-phosphoglycerol (n-C18:0) [periplasm] → 2-Acyl-sn-glycero-3-phosphoglycerol (n-C18:0) [cytosol]
   Genes: ECH74115_4102

32. 2-Acyl-sn-glycero-3-phosphoglycerol (n-C18:1) transporter via facilitated diffusion (periplasm)
   2-Acyl-sn-glycero-3-phosphoglycerol (n-C18:1) [periplasm] → 2-Acyl-sn-glycero-3-phosphoglycerol (n-C18:1) [cytosol]
   Genes: ECH74115_4102

33. 3-hydroxypropionate transport via proton symport (periplasm)
   3-Hydroxypropanoate [cytosol] + H+ [cytosol] → 3-Hydroxypropanoate [periplasm] + H+ [periplasm]

34. 5-Methylthio-D-ribose transport via proton symport (periplasm)
   5-Methylthio-D-ribose [cytosol] + H+ [cytosol] → H+ [periplasm] + 5-Methylthio-D-ribose [periplasm]

35. acetaldehyde reversible transport (periplasm)
   Acetaldehyde [periplasm] ⇌ Acetaldehyde [cytosol]
   Genes: none (spontaneous)

36. N-Acetyl-D-glucosamine transport via PEP:Pyr PTS  (periplasm)
   N-Acetyl-D-glucosamine [periplasm] + Phosphoenolpyruvate [cytosol] → Pyruvate [cytosol] + N-Acetyl-D-glucosamine 6-phosphate [cytosol]
   Genes: (ECH74115_3648 and ECH74115_1480 and ECH74115_3646 and ECH74115_3647) or (ECH74115_0772 and ECH74115_3646 and ECH74115_3647)

37. pyruvate reversible transport via proton symport (periplasm)
   H+ [periplasm] + Pyruvate [periplasm] ⇌ Pyruvate [cytosol] + H+ [cytosol]

38. N-acetyl-D-mannosamine transport via PTS  (periplasm)
   Phosphoenolpyruvate [cytosol] + N-Acetyl-D-mannosamine [periplasm] → Pyruvate [cytosol] + N-Acetyl-D-mannosamine 6-phosphate [cytosol]
   Genes: ECH74115_2546 and ECH74115_2547 and ECH74115_2548 and ECH74115_3646 and ECH74115_3647

39. N-acetylmuramate transport via PEP:Pyr PTS (periplasm)
   Phosphoenolpyruvate [cytosol] + N-Acetylmuramate [periplasm] → N-acetylmuramate 6-phosphate [cytosol] + Pyruvate [cytosol]
   Genes: ECH74115_3648 and ECH74115_3659 and ECH74115_3646 and ECH74115_3647

40. N-acetylneuraminate proton symport (periplasm)
   H+ [periplasm] + N-Acetylneuraminate [periplasm] → N-Acetylneuraminate [cytosol] + H+ [cytosol]
   Genes: ECH74115_4541

41. O-Acetyl-L-serine export via facilitated transport
   O-Acetyl-L-serine [cytosol] → O-Acetyl-L-serine [periplasm]
   Genes: ECH74115_3815 or ECH74115_2147

42. acetate reversible transport via proton symport (periplasm)
   Acetate [periplasm] + H+ [periplasm] ⇌ Acetate [cytosol] + H+ [cytosol]

43. Na+/Acetate symport (periplasm)
   Acetate [periplasm] + Sodium [periplasm] → Sodium [cytosol] + Acetate [cytosol]
   Genes: ECH74115_5572

44. adenine transport via proton symport (reversible) (periplasm)
   H+ [periplasm] + Adenine [periplasm] ⇌ H+ [cytosol] + Adenine [cytosol]
   Genes: ECH74115_5027 or ECH74115_5145

45. adenosine transport in via proton symport (periplasm)
   Adenosine [periplasm] + H+ [periplasm] → Adenosine [cytosol] + H+ [cytosol]
   Genes: ECH74115_4268 or ECH74115_3624

46. Adenosylcobalamin transport via ABC system (periplasm)
   ATP [cytosol] + Adenosylcobalamin [periplasm] + H2O [cytosol] → ADP [cytosol] + Adenosylcobalamin [cytosol] + Phosphate [cytosol] + H+ [cytosol]
   Genes: ECH74115_2429 and ECH74115_2427 and ECH74115_0168

47. 2-oxoglutarate reversible transport via symport (periplasm)
   H+ [periplasm] + 2-Oxoglutarate [periplasm] ⇌ 2-Oxoglutarate [cytosol] + H+ [cytosol]
   Genes: ECH74115_3823

48. D-alanyl-D-alanine (DalaDala) transport via ABC system (periplasm)
   D-Alanyl-D-alanine [periplasm] + ATP [cytosol] + H2O [cytosol] → ADP [cytosol] + Phosphate [cytosol] + H+ [cytosol] + D-Alanyl-D-alanine [cytosol]
   Genes: (ECH74115_2099 and ECH74115_2098 and ECH74115_2097 and ECH74115_2096 and ECH74115_2095) or (ECH74115_4912 and ECH74115_4911 and ECH74115_4910 and ECH74115_4909 and ECH74115_4908)

49. L-alanine transport via ABC system (periplasm)
   L-Alanine [periplasm] + ATP [cytosol] + H2O [cytosol] → ADP [cytosol] + L-Alanine [cytosol] + Phosphate [cytosol] + H+ [cytosol]
   Genes: ECH74115_4770 and ECH74115_4772 and ECH74115_4774 and ECH74115_4780 and ECH74115_4773

50. L-alanine reversible transport via proton symport (periplasm)
   L-Alanine [periplasm] + H+ [periplasm] ⇌ L-Alanine [cytosol] + H+ [cytosol]

51. L-alanine transport in via proton symport (periplasm)
   L-Alanine [periplasm] + H+ [periplasm] → L-Alanine [cytosol] + H+ [cytosol]
   Genes: ECH74115_5725

52. L-alanine transport in via sodium symport (periplasm)
   L-Alanine [periplasm] + Sodium [periplasm] → L-Alanine [cytosol] + Sodium [cytosol]
   Genes: ECH74115_0008

53. allantoin transport in via proton symport (periplasm)
   H+ [periplasm] + Allantoin [periplasm] ⇌ H+ [cytosol] + Allantoin [cytosol]
   Genes: ECH74115_0611

54. aerobactin transport via ABC system (periplasm)
   Aerobactin [periplasm] + ATP [cytosol] + H2O [cytosol] → Aerobactin [cytosol] + ADP [cytosol] + Phosphate [cytosol] + H+ [cytosol]
   Genes: ECH74115_0163 and ECH74115_0161 and ECH74115_0162

55. arbutin transport via PEP:Pyr PTS (periplasm)
   Phosphoenolpyruvate [cytosol] + Arbutin [periplasm] → Pyruvate [cytosol] + Arbutin 6-phosphate [cytosol]
   Genes: ECH74115_3966 and ECH74115_3646 and ECH74115_3647

56. L-ascorbate transport via PEP:Pyr PTS (periplasm)
   Phosphoenolpyruvate [cytosol] + L-Ascorbate [periplasm] → Pyruvate [cytosol] + L-ascorbate-6-phosphate [cytosol]
   Genes: ECH74115_3646 and ECH74115_3647 and ECH74115_5711 and ECH74115_5710 and ECH74115_5709

57. L-asparagine transport via ABC system (periplasm)
   L-Asparagine [periplasm] + ATP [cytosol] + H2O [cytosol] → ADP [cytosol] + Phosphate [cytosol] + H+ [cytosol] + L-Asparagine [cytosol]

58. L-asparagine reversible transport via proton symport (periplasm)
   H+ [periplasm] + L-Asparagine [periplasm] ⇌ L-Asparagine [cytosol] + H+ [cytosol]
   Genes: ECH74115_2059

59. arsenite efflux via ATP hydrolysis (periplasm), EC 3.6.3.16
   arsenite [cytosol] + ATP [cytosol] + H2O [cytosol] → ADP [cytosol] + arsenite [periplasm] + Phosphate [cytosol] + H+ [cytosol]
   Genes: ECH74115_4851

60. L-aspartate transport via ABC system (periplasm), EC 3.6.3.21
   L-Aspartate [periplasm] + ATP [cytosol] + H2O [cytosol] → ADP [cytosol] + L-Aspartate [cytosol] + Phosphate [cytosol] + H+ [cytosol]
   Genes: ECH74115_0748 and ECH74115_0746 and ECH74115_0745 and ECH74115_0744

61. L-aspartate transport in via proton symport (periplasm) reversible
   H+ [periplasm] + L-Aspartate [periplasm] ⇌ L-Aspartate [cytosol] + H+ [cytosol]

62. succinate:aspartate antiporter (periplasm)
   Succinate [cytosol] + L-Aspartate [periplasm] ⇌ L-Aspartate [cytosol] + Succinate [periplasm]
   Genes: ECH74115_5654 or ECH74115_5637 or ECH74115_0709 Closed in the default model.

63. succinate transport via proton symport (2 H) (periplasm)
   2 H+ [periplasm] + Succinate [periplasm] → Succinate [cytosol] + 2 H+ [cytosol]
   Genes: ECH74115_4892

64. Citrate transport via succinate antiport (periplasm)
   Citrate [periplasm] + Succinate [cytosol] → Succinate [periplasm] + Citrate [cytosol]
   Genes: ECH74115_0700

65. citrate transport out via proton antiport (periplasm)
   H+ [periplasm] + Citrate [cytosol] → H+ [cytosol] + Citrate [periplasm]

66. Succintate transport via proton symport (3 H) (periplasm)
   3 H+ [periplasm] + Succinate [periplasm] → Succinate [cytosol] + 3 H+ [cytosol]
   Genes: ECH74115_5637 or ECH74115_5654

67. succinate transport out via proton antiport (periplasm)
   H+ [periplasm] + Succinate [cytosol] → Succinate [periplasm] + H+ [cytosol]

68. succinate:fumarate antiporter (periplasm)
   Fumarate [periplasm] + Succinate [cytosol] ⇌ Succinate [periplasm] + Fumarate [cytosol]
   Genes: ECH74115_5637 or ECH74115_0709 or ECH74115_5654 Closed in the default model.

69. succinate:malate antiporter (periplasm)
   L-Malate [periplasm] + Succinate [cytosol] ⇌ Succinate [periplasm] + L-Malate [cytosol]
   Genes: ECH74115_5654 or ECH74115_5637 or ECH74115_0709 Closed in the default model.

70. L-malate transport out via proton antiport (periplasm)
   H+ [periplasm] + L-Malate [cytosol] → L-Malate [periplasm] + H+ [cytosol]

71. Malate transport via proton symport (2 H) (periplasm)
   L-Malate [periplasm] + 2 H+ [periplasm] → L-Malate [cytosol] + 2 H+ [cytosol]
   Genes: ECH74115_4892

72. Malate transport via proton symport (3 H) (periplasm)
   L-Malate [periplasm] + 3 H+ [periplasm] → L-Malate [cytosol] + 3 H+ [cytosol]
   Genes: ECH74115_5637 or ECH74115_5654

73. succinate:D-tartrate antiporter (periplasm)
   D-tartrate [periplasm] + Succinate [cytosol] ⇌ D-tartrate [cytosol] + Succinate [periplasm]
   Genes: ECH74115_5637 Closed in the default model.

74. Tartrate/succinate antiporter (periplasm)
   Succinate [cytosol] + L-tartrate [periplasm] ⇌ Succinate [periplasm] + L-tartrate [cytosol]
   Genes: ECH74115_4375

75. Aspartate transport via proton symport (2 H) (periplasm)
   L-Aspartate [periplasm] + 2 H+ [periplasm] → 2 H+ [cytosol] + L-Aspartate [cytosol]
   Genes: ECH74115_4892

76. L-asparate transport via proton symport (3 H) (periplasm)
   3 H+ [periplasm] + L-Aspartate [periplasm] → L-Aspartate [cytosol] + 3 H+ [cytosol]
   Genes: ECH74115_5654 or ECH74115_5637

77. L-aspartate transport in via proton symport (periplasm)
   H+ [periplasm] + L-Aspartate [periplasm] → L-Aspartate [cytosol] + H+ [cytosol]
   Genes: ECH74115_5583

78. beta-alanine transport in via proton symport (periplasm)
   H+ [periplasm] + beta-Alanine [periplasm] → H+ [cytosol] + beta-Alanine [cytosol]
   Genes: ECH74115_5725

79. Biotin transport via proton symport (periplasm)
   H+ [periplasm] + Biotin [periplasm] → Biotin [cytosol] + H+ [cytosol]

80. butanesulfonate transport via ABC system (periplasm)
   ATP [cytosol] + butanesulfonate [periplasm] + H2O [cytosol] → butanesulfonate [cytosol] + ADP [cytosol] + Phosphate [cytosol] + H+ [cytosol]
   Genes: (ECH74115_1098 and ECH74115_1095 and ECH74115_1096) or (ECH74115_0440 and ECH74115_0441 and ECH74115_0442)

81. Cobinamide transport via ABC system (uptake, periplasm), EC 3.6.3.33
   ATP [cytosol] + Cobinamide [periplasm] + H2O [cytosol] → ADP [cytosol] + Cobinamide [cytosol] + Phosphate [cytosol] + H+ [cytosol]
   Genes: ECH74115_2429 and ECH74115_2427 and ECH74115_0168

82. Cob(1)alamin transport via ABC system (periplasm), EC 3.6.3.33
   Cob(I)alamin [periplasm] + ATP [cytosol] + H2O [cytosol] → ADP [cytosol] + Cob(I)alamin [cytosol] + Phosphate [cytosol] + H+ [cytosol]
   Genes: ECH74115_2429 and ECH74115_2427 and ECH74115_0168

83. L-Cysteinylglycine (Cys-Gly) transport via ABC system (periplasm)
   Cys-Gly [periplasm] + ATP [cytosol] + H2O [cytosol] → ADP [cytosol] + Cys-Gly [cytosol] + Phosphate [cytosol] + H+ [cytosol]
   Genes: ECH74115_4912 and ECH74115_4911 and ECH74115_4910 and ECH74115_4909 and ECH74115_4908

84. choline transport via ABC system (periplasm)
   Choline [periplasm] + ATP [cytosol] + H2O [cytosol] → ADP [cytosol] + Phosphate [cytosol] + Choline [cytosol] + H+ [cytosol]
   Genes: ECH74115_3253 and ECH74115_3254 and ECH74115_3255 and ECH74115_3256

85. choline transport via proton symport (periplasm)
   Choline [periplasm] + H+ [periplasm] → Choline [cytosol] + H+ [cytosol]
   Genes: ECH74115_0376 or ECH74115_2527

86. chitobiose transport via PEP:Pyr PTS (periplasm)
   Phosphoenolpyruvate [cytosol] + N,N'-diacetylchitobiose [periplasm] → Pyruvate [cytosol] + diacetylchitobiose-6-phosphate [cytosol]
   Genes: ECH74115_3647

87. CO2 transporter via diffusion (periplasm)
   CO2 [periplasm] ⇌ CO2 [cytosol]
   Genes: none (spontaneous)

88. coprogen transport via ABC system (periplasm)
   coprogen [periplasm] + ATP [cytosol] + H2O [cytosol] → ADP [cytosol] + Phosphate [cytosol] + coprogen [cytosol] + H+ [cytosol]
   Genes: ECH74115_0163 and ECH74115_0161 and ECH74115_0162

89. L-carnitine transport via ABC system (periplasm)
   L-Carnitine [periplasm] + ATP [cytosol] + H2O [cytosol] → ADP [cytosol] + Phosphate [cytosol] + H+ [cytosol] + L-Carnitine [cytosol]
   Genes: ECH74115_3921 and ECH74115_3922 and ECH74115_3923

90. L-carnitine outward transport (H+ antiport)
   L-Carnitine [periplasm] + H+ [periplasm] ⇌ H+ [cytosol] + L-Carnitine [cytosol]
   Genes: ECH74115_5624

91. Carnitine/butyrobetaine antiporter (periplasm)
   L-Carnitine [periplasm] + gamma-butyrobetaine [cytosol] → gamma-butyrobetaine [periplasm] + L-Carnitine [cytosol]
   Genes: ECH74115_0044

92. cytosine transport in via proton symport (periplasm)
   Cytosine [periplasm] + H+ [periplasm] → Cytosine [cytosol] + H+ [cytosol]
   Genes: ECH74115_0409

93. crotonobetaine transport via ABC system (periplasm)
   ATP [cytosol] + crotonobetaine [periplasm] + H2O [cytosol] → ADP [cytosol] + H+ [cytosol] + crotonobetaine [cytosol] + Phosphate [cytosol]
   Genes: ECH74115_3921 and ECH74115_3922 and ECH74115_3923

94. cronobetaine outward transport (H+ antiport)
   H+ [periplasm] + crotonobetaine [periplasm] ⇌ crotonobetaine [cytosol] + H+ [cytosol]
   Genes: ECH74115_5624

95. Cyanate transport via proton symport (periplasm)
   Cyanate [periplasm] + H+ [periplasm] → H+ [cytosol] + Cyanate [cytosol]
   Genes: ECH74115_0414

96. D-cysteine uptake via ABC system (periplasm)
   ATP [cytosol] + D-Cysteine [periplasm] + H2O [cytosol] → ADP [cytosol] + Phosphate [cytosol] + H+ [cytosol] + D-Cysteine [cytosol]

97. cytidine transport in via proton symport (periplasm)
   H+ [periplasm] + Cytidine [periplasm] → H+ [cytosol] + Cytidine [cytosol]
   Genes: ECH74115_3624 or ECH74115_4268

98. D-lactate transport via proton symport (periplasm)
   D-Lactate [periplasm] + H+ [periplasm] ⇌ D-Lactate [cytosol] + H+ [cytosol]
   Genes: ECH74115_4976

99. deoxyadenosine transport in via proton symport (periplasm)
   Deoxyadenosine [periplasm] + H+ [periplasm] → Deoxyadenosine [cytosol] + H+ [cytosol]
   Genes: ECH74115_4268 or ECH74115_3624

100. D-alanine transport in via proton symport (periplasm)
   D-Alanine [periplasm] + H+ [periplasm] → H+ [cytosol] + D-Alanine [cytosol]
   Genes: ECH74115_5725

101. M-diaminopimelic acid ABC transport (periplasm)
   ATP [cytosol] + H2O [cytosol] + meso-2,6-Diaminoheptanedioate [periplasm] → ADP [cytosol] + Phosphate [cytosol] + H+ [cytosol] + meso-2,6-Diaminoheptanedioate [cytosol]

102. deoxycytidine transport in via proton symport (periplasm)
   H+ [periplasm] + Deoxycytidine [periplasm] → Deoxycytidine [cytosol] + H+ [cytosol]
   Genes: ECH74115_3624 or ECH74115_4268

103. 2-dehydro-3-deoxy-D-gluconate transport via proton symport, reversible (periplasm)
   H+ [periplasm] + 2-Dehydro-3-deoxy-D-gluconate [periplasm] ⇌ 2-Dehydro-3-deoxy-D-gluconate [cytosol] + H+ [cytosol]
   Genes: ECH74115_5364

104. deoxyguanosine transport in via proton symport (periplasm)
   H+ [periplasm] + Deoxyguanosine [periplasm] → H+ [cytosol] + Deoxyguanosine [cytosol]
   Genes: ECH74115_4268

105. Dihydroxyacetone transport via facilitated diffusion (periplasm)
   Dihydroxyacetone [periplasm] ⇌ Dihydroxyacetone [cytosol]

106. deoxyinosine transport in via proton symport (periplasm)
   Deoxyinosine [periplasm] + H+ [periplasm] → Deoxyinosine [cytosol] + H+ [cytosol]
   Genes: ECH74115_4268

107. Dimethyl sulfoxide transport via diffusion (periplasm)
   Dimethyl sulfoxide [periplasm] ⇌ Dimethyl sulfoxide [cytosol]
   Genes: none (spontaneous)

108. D-serine transport in via proton symport (periplasm)
   D-Serine [periplasm] + H+ [periplasm] → H+ [cytosol] + D-Serine [cytosol]
   Genes: ECH74115_5725

109. deoxyuridine transport in via proton symport (periplasm)
   Deoxyuridine [periplasm] + H+ [periplasm] → Deoxyuridine [cytosol] + H+ [cytosol]
   Genes: ECH74115_4268 or ECH74115_3624

110. ethanolamine transport in via proton symport
   H+ [periplasm] + Ethanolamine [periplasm] → Ethanolamine [cytosol] + H+ [cytosol]

111. ethanesulfonate transport via ABC system (periplasm)
   ATP [cytosol] + ethanesulfonate [periplasm] + H2O [cytosol] → ADP [cytosol] + ethanesulfonate [cytosol] + Phosphate [cytosol] + H+ [cytosol]
   Genes: ECH74115_1098 and ECH74115_1095 and ECH74115_1096

112. ethanol reversible transport via diffusion (periplasm)
   Ethanol [periplasm] ⇌ Ethanol [cytosol]
   Genes: none (spontaneous)

113. Fructose-6-phosphate transport via phosphate antiport (periplasm)
   2 Phosphate [cytosol] + D-Fructose 6-phosphate [periplasm] → D-Fructose 6-phosphate [cytosol] + 2 Phosphate [periplasm]
   Genes: ECH74115_5096

114. formaldehyde transport via diffusion (periplasm)
   Formaldehyde [periplasm] ⇌ Formaldehyde [cytosol]
   Genes: none (spontaneous)

115. enterochelin transport (secretion)
   H+ [periplasm] + Enterochelin [cytosol] → Enterochelin [periplasm] + H+ [cytosol]
   Genes: ECH74115_0676

116. Fructoselysine transport via proton symport (periplasm)
   fructoselysine [periplasm] + H+ [periplasm] → fructoselysine [cytosol] + H+ [cytosol]
   Genes: ECH74115_4682

117. D-fructuronate transport via proton symport, reversible (periplasm)
   D-Fructuronate [periplasm] + H+ [periplasm] ⇌ D-Fructuronate [cytosol] + H+ [cytosol]
   Genes: ECH74115_5827

118. Fructose transport via PEP:Pyr PTS (f6p generating) (periplasm)
   Phosphoenolpyruvate [cytosol] + D-Fructose [periplasm] → Pyruvate [cytosol] + D-Fructose 6-phosphate [cytosol]
   Genes: ECH74115_2546 and ECH74115_2547 and ECH74115_2548 and ECH74115_3646 and ECH74115_3647

119. D-fructose transport via PEP:Pyr PTS (periplasm)
   Phosphoenolpyruvate [cytosol] + D-Fructose [periplasm] → Pyruvate [cytosol] + D-Fructose 1-phosphate [cytosol]
   Genes: ECH74115_3303 and ECH74115_3305 and ECH74115_3646 and ECH74115_3647

120. L-fucose transport via proton symport (periplasm)
   H+ [periplasm] + L-Fucose [periplasm] ⇌ L-Fucose [cytosol] + H+ [cytosol]
   Genes: ECH74115_4065

121. Fumarate transport via proton symport (2 H) (periplasm)
   Fumarate [periplasm] + 2 H+ [periplasm] → Fumarate [cytosol] + 2 H+ [cytosol]
   Genes: ECH74115_4892

122. Fumarate transport via proton symport (3 H) (periplasm)
   3 H+ [periplasm] + Fumarate [periplasm] → Fumarate [cytosol] + 3 H+ [cytosol]
   Genes: ECH74115_5654 or ECH74115_5637 or ECH74115_0709

123. sn-glycerol-3-phosphocholine transport via ABC system (periplasm)
   sn-Glycero-3-phosphocholine [periplasm] + ATP [cytosol] + H2O [cytosol] → ADP [cytosol] + Phosphate [cytosol] + H+ [cytosol] + sn-Glycero-3-phosphocholine [cytosol]
   Genes: ECH74115_4766 and ECH74115_4767 and ECH74115_4764 and ECH74115_4765

124. sn-glycerol-3-phosphoethanolamine transport via ABC system (periplasm)
   sn-Glycero-3-phosphoethanolamine [periplasm] + ATP [cytosol] + H2O [cytosol] → ADP [cytosol] + sn-Glycero-3-phosphoethanolamine [cytosol] + Phosphate [cytosol] + H+ [cytosol]
   Genes: ECH74115_4766 and ECH74115_4767 and ECH74115_4764 and ECH74115_4765

125. sn-glycerol-3-phosphoglycerol transport via ABC system (periplasm)
   ATP [cytosol] + Glycerophosphoglycerol [periplasm] + H2O [cytosol] → Glycerophosphoglycerol [cytosol] + Phosphate [cytosol] + ADP [cytosol] + H+ [cytosol]
   Genes: ECH74115_4766 and ECH74115_4767 and ECH74115_4764 and ECH74115_4765

126. sn-glycerol-3-phosphoethanolamine transport via ABC system (periplasm)
   ATP [cytosol] + sn-Glycero-3-phospho-1-inositol [periplasm] + H2O [cytosol] → ADP [cytosol] + Phosphate [cytosol] + sn-Glycero-3-phospho-1-inositol [cytosol] + H+ [cytosol]
   Genes: ECH74115_4766 and ECH74115_4767 and ECH74115_4764 and ECH74115_4765

127. sn-glycerol-3-phosphoserine transport via ABC system (periplasm)
   Glycerophosphoserine [periplasm] + ATP [cytosol] + H2O [cytosol] → ADP [cytosol] + H+ [cytosol] + Glycerophosphoserine [cytosol] + Phosphate [cytosol]
   Genes: ECH74115_4766 and ECH74115_4767 and ECH74115_4764 and ECH74115_4765

128. Glucose-6-phosphate transport via phosphate antiport (periplasm)
   2 Phosphate [cytosol] + D-Glucose 6-phosphate [periplasm] → D-Glucose 6-phosphate [cytosol] + 2 Phosphate [periplasm]
   Genes: ECH74115_5096

129. L-galactonate transport via proton symport (periplasm)
   H+ [periplasm] + L-Galactonate [periplasm] → L-Galactonate [cytosol] + H+ [cytosol]
   Genes: ECH74115_5869

130. D-galactonate transport via proton symport (periplasm)
   H+ [periplasm] + D-Galactonate [periplasm] → D-Galactonate [cytosol] + H+ [cytosol]
   Genes: dgoT

131. D-galactarte transport via proton symport, reversible (periplasm)
   H+ [periplasm] + D-Galactarate [periplasm] ⇌ D-Galactarate [cytosol] + H+ [cytosol]
   Genes: ECH74115_4050 or ECH74115_4439

132. Galactitol transport via PEP:Pyr PTS (periplasm)
   Galactitol [periplasm] + Phosphoenolpyruvate [cytosol] → Galactitol 1-phosphate [cytosol] + Pyruvate [cytosol]
   Genes: ECH74115_3073 and ECH74115_3072 and ECH74115_3071 and ECH74115_3646 and ECH74115_3647

133. D-galacturonate transport via proton symport, reversible (periplasm)
   H+ [periplasm] + D-Galacturonate [periplasm] ⇌ H+ [cytosol] + D-Galacturonate [cytosol]
   Genes: ECH74115_4408

134. D-galactose transport via ABC system (periplasm), EC 3.6.3.17
   D-Galactose [periplasm] + ATP [cytosol] + H2O [cytosol] → D-Galactose [cytosol] + ADP [cytosol] + Phosphate [cytosol] + H+ [cytosol]
   Genes: (ECH74115_3282 and ECH74115_3283 and ECH74115_3281) or (ECH74115_5750 and ECH74115_5745 and ytfR and ECH74115_5749)

135. D-galactose transport in via proton symport (periplasm)
   D-Galactose [periplasm] + H+ [periplasm] → D-Galactose [cytosol] + H+ [cytosol]
   Genes: ECH74115_4246

136. D-Glucosamine 6-phosphate transport via phosphate antiport (periplasm)
   D-Glucosamine 6-phosphate [periplasm] + 2 Phosphate [cytosol] → 2 Phosphate [periplasm] + D-Glucosamine 6-phosphate [cytosol]
   Genes: ECH74115_5096

137. D-glucosamine transport via PEP:Pyr PTS (periplasm)
   Phosphoenolpyruvate [cytosol] + D-Glucosamine [periplasm] → Pyruvate [cytosol] + D-Glucosamine 6-phosphate [cytosol]
   Genes: ECH74115_2546 and ECH74115_2547 and ECH74115_2548 and ECH74115_3646 and ECH74115_3647

138. D-gluconate transport via proton symport, reversible (periplasm)
   D-Gluconate [periplasm] + H+ [periplasm] ⇌ H+ [cytosol] + D-Gluconate [cytosol]
   Genes: ECH74115_5827 or ECH74115_4752 or ECH74115_4722

139. D-glucarate transport via proton symport, reversible (periplasm)
   H+ [periplasm] + D-Glucarate [periplasm] ⇌ D-Glucarate [cytosol] + H+ [cytosol]
   Genes: ECH74115_4439 or ECH74115_4050

140. D-glucuronate transport via proton symport, reversible (periplasm)
   H+ [periplasm] + D-Glucuronate [periplasm] ⇌ D-Glucuronate [cytosol] + H+ [cytosol]
   Genes: ECH74115_5364 or ECH74115_4408

141. D-glucose transport via ABC system (periplasm), EC 3.6.3.17
   D-Glucose [periplasm] + ATP [cytosol] + H2O [cytosol] → ADP [cytosol] + Phosphate [cytosol] + D-Glucose [cytosol] + H+ [cytosol]
   Genes: ECH74115_3282 and ECH74115_3283 and ECH74115_3281

142. D-glucose transport via PEP:Pyr PTS (periplasm)
   Phosphoenolpyruvate [cytosol] + D-Glucose [periplasm] → Pyruvate [cytosol] + D-Glucose 6-phosphate [cytosol]
   Genes: (ECH74115_3648 and ECH74115_2333 and ECH74115_3646 and ECH74115_3647) or (ECH74115_3648 and ECH74115_1480 and ECH74115_3646 and ECH74115_3647) or (ECH74115_2546 and ECH74115_2547 and ECH74115_2548 and ECH74115_3646 and ECH74115_3647)

143. D-glucose transport in via proton symport (periplasm)
   H+ [periplasm] + D-Glucose [periplasm] → D-Glucose [cytosol] + H+ [cytosol]
   Genes: ECH74115_4246

144. L-glutamine transport via ABC system (periplasm), EC 3.6.3.21
   ATP [cytosol] + L-Glutamine [periplasm] + H2O [cytosol] → ADP [cytosol] + L-Glutamine [cytosol] + Phosphate [cytosol] + H+ [cytosol]
   Genes: ECH74115_0960 and ECH74115_0959 and ECH74115_0958

145. L-glutamate transport via ABC system (periplasm), EC 3.6.3.21
   L-Glutamate [periplasm] + ATP [cytosol] + H2O [cytosol] → ADP [cytosol] + L-Glutamate [cytosol] + Phosphate [cytosol] + H+ [cytosol]
   Genes: ECH74115_0748 and ECH74115_0746 and ECH74115_0745 and ECH74115_0744

146. 4-aminobutyrate/glutamate antiport (periplasm)
   L-Glutamate [periplasm] + 4-Aminobutanoate [cytosol] ⇌ 4-Aminobutanoate [periplasm] + L-Glutamate [cytosol]
   Genes: ECH74115_2105

147. 4-aminobutyrate transport in via proton symport (periplasm)
   4-Aminobutanoate [periplasm] + H+ [periplasm] → 4-Aminobutanoate [cytosol] + H+ [cytosol]
   Genes: ECH74115_3905

148. L-glutamate transport via proton symport, reversible (periplasm)
   L-Glutamate [periplasm] + H+ [periplasm] ⇌ L-Glutamate [cytosol] + H+ [cytosol]
   Genes: ECH74115_5583

149. Na+/glutamate symport (periplasm)
   L-Glutamate [periplasm] + Sodium [periplasm] → Sodium [cytosol] + L-Glutamate [cytosol]
   Genes: ECH74115_5026

150. Glyceraldehyde facilitated diffusion (periplasm)
   D-Glyceraldehyde [periplasm] ⇌ D-Glyceraldehyde [cytosol]
   Genes: ECH74115_5382

151. Glycine betaine transport via ABC system (periplasm)
   ATP [cytosol] + Glycine betaine [periplasm] + H2O [cytosol] → ADP [cytosol] + Phosphate [cytosol] + Glycine betaine [cytosol] + H+ [cytosol]
   Genes: ECH74115_3253 and ECH74115_3254 and ECH74115_3255 and ECH74115_3256

152. Glycine betaine transport via proton symport (periplasm)
   H+ [periplasm] + Glycine betaine [periplasm] → Glycine betaine [cytosol] + H+ [cytosol]
   Genes: ECH74115_2527 or ECH74115_5624

153. sn-Glycerol 2-phosphate transport via ABC system (periplasm)
   ATP [cytosol] + Glycerol 2-phosphate [periplasm] + H2O [cytosol] → ADP [cytosol] + Phosphate [cytosol] + H+ [cytosol] + Glycerol 2-phosphate [cytosol]
   Genes: ECH74115_4766 and ECH74115_4767 and ECH74115_4764 and ECH74115_4765

154. sn-Glycerol 3-phosphate transport via ABC system (periplasm), EC 3.6.3.20
   Glycerol 3-phosphate [periplasm] + ATP [cytosol] + H2O [cytosol] → Phosphate [cytosol] + ADP [cytosol] + Glycerol 3-phosphate [cytosol] + H+ [cytosol]
   Genes: ECH74115_4766 and ECH74115_4767 and ECH74115_4764 and ECH74115_4765

155. Glycerol-3-phosphate : phosphate antiporter (periplasm)
   Glycerol 3-phosphate [periplasm] + Phosphate [cytosol] → Glycerol 3-phosphate [cytosol] + Phosphate [periplasm]
   Genes: ECH74115_3377

156. D-glycerate transport via proton symport, reversible (periplasm)
   (R)-Glycerate [periplasm] + H+ [periplasm] ⇌ H+ [cytosol] + (R)-Glycerate [cytosol]
   Genes: ECH74115_4050 or ECH74115_4439

157. glycolate transport via proton symport, reversible (periplasm)
   H+ [periplasm] + Glycolate [periplasm] ⇌ H+ [cytosol] + Glycolate [cytosol]
   Genes: ECH74115_4976

158. glycolate transport via sodium symport (periplasm)
   Glycolate [periplasm] + Sodium [periplasm] → Sodium [cytosol] + Glycolate [cytosol]
   Genes: ECH74115_5572

159. glycerol transport via channel (periplasm)
   Glycerol [cytosol] ⇌ Glycerol [periplasm]
   Genes: ECH74115_5382 (can also be spontaneous)

160. glycine transport in via proton symport (periplasm)
   H+ [periplasm] + Glycine [periplasm] → Glycine [cytosol] + H+ [cytosol]
   Genes: ECH74115_5725 or ECH74115_2527

161. glycine reversible transport via proton symport (periplasm)
   H+ [periplasm] + Glycine [periplasm] ⇌ Glycine [cytosol] + H+ [cytosol]

162. glycine transport in via sodium symport (periplasm)
   Sodium [periplasm] + Glycine [periplasm] → Glycine [cytosol] + Sodium [cytosol]
   Genes: ECH74115_0008

163. guanosine transport in via proton symport (periplasm)
   H+ [periplasm] + Guanosine [periplasm] → Guanosine [cytosol] + H+ [cytosol]
   Genes: ECH74115_4268

164. guanine transport in via proton symport (periplasm)
   H+ [periplasm] + Guanine [periplasm] → Guanine [cytosol] + H+ [cytosol]
   Genes: ECH74115_5027

165. Guanine transport via diffusion (periplasm)
   Guanine [periplasm] ⇌ Guanine [cytosol]

166. H2O transport via diffusion (periplasm)
   H2O [periplasm] ⇌ H2O [cytosol]
   Genes: ECH74115_1036 (can also be spontaneous)